Arginine and proline metabolism in Haemophilus influenzae (strain 10810)
Subsystem of Path2Models BMID000000141564, a genome-scale metabolic model of Haemophilus influenzae (strain 10810). It holds 23 reactions and 28 genes.
The model assigns no subsystems; reactions are grouped by the KEGG pathway of their KEGG reaction, so a group may be only a fragment of its pathway. Arrows are two-way because the pipeline did not curate directions.

- 2 H(+) + urea + H2O <-> CO(2) + 2 NH4(+) in the intracellular. Urea amidohydrolase (EC 3.5.1.5), encoded by HIB_06630 or HIB_06640 or HIB_06650 or MetaCyc_GHI0_690_MONOMER or MetaCyc_GHI0_689_MONOMER or MetaCyc_GHI0_691_MONOMER. KEGG R00131.
- 2 H(+) + carbamoyl phosphate(2-) + ADP <-> CO(2) + NH4(+) + ATP in the intracellular. ATP:carbamate phosphotransferase (EC 2.7.2.2), encoded by HIB_07220 or MetaCyc_GHI0_747_MONOMER. KEGG R00150.
- H(+) + L-ornithinium(1+) <-> putrescine + CO(2) in the intracellular. L-ornithine carboxy-lyase (putrescine-forming) (EC 4.1.1.17), encoded by HIB_07170 or MetaCyc_GHI0_743_MONOMER. KEGG R00670.
- 3 H(+) + carbamoyl phosphate(2-) + 2 ADP + phosphate <-> CO(2) + NH4(+) + H2O + 2 ATP in the intracellular. Carbon-dioxide:ammonia ligase (ADP-forming,carbamate-phosphorylating) (EC 6.3.4.16), encoded by HIB_07220. KEGG R00149.
- H2O + NADP(+) + L-glutamate <-> H(+) + NH4(+) + 2-oxoglutarate + NADPH in the intracellular. L-Glutamate:NADP+ oxidoreductase (deaminating) (EC 1.4.1.13, 1.4.1.2, 1.4.1.3, 1.4.1.4), encoded by HIB_02410 or HIB_17970 or MetaCyc_GHI0_257_MONOMER. KEGG R00248.
- 2-oxoglutarate + 4-hydroxy-L-glutamate(1-) <-> L-glutamate + D-4-hydroxy-2-oxoglutarate in the intracellular. L-erythro-4-hydroxyglutamate:2-oxoglutarate aminotransferase (EC 2.6.1.1, 2.6.1.23), encoded by HIB_17970. KEGG R05052.
- 4-hydroxy-L-glutamate(1-) + oxaloacetate <-> D-4-hydroxy-2-oxoglutarate + D-aspartate(1-) in the intracellular. D-Aspartate:2-oxoglutarate aminotransferase (EC 2.6.1.21), encoded by HIB_17970. KEGG R05053.
- H(+) + L-glutamine zwitterion + ADP + phosphate <-> NH4(+) + ATP + L-glutamate in the intracellular. L-Glutamate:ammonia ligase (ADP-forming) (EC 6.3.1.2), encoded by HIB_09980 or MetaCyc_GHI0_1049_MONOMER. KEGG R00253.
- ATP + L-glutamate <-> L-gamma-glutamyl phosphate(2-) + ADP in the intracellular. ATP:L-glutamate 5-phosphotransferase (EC 2.7.2.11), encoded by HIB_10330 or MetaCyc_GHI0_1084_MONOMER. KEGG R00239.
- H(+) + L-gamma-glutamyl phosphate(2-) + NADPH <-> L-glutamic 5-semialdehyde zwitterion + NADP(+) + phosphate in the intracellular. L-glutamate-5-semialdehyde:NADP+ 5-oxidoreductase (phosphorylating) (EC 1.2.1.41), encoded by HIB_13960 or MetaCyc_GHI0_1448_MONOMER. KEGG R03313.
- H(+) + H2O + (S)-1-pyrroline-5-carboxylate <-> L-glutamic 5-semialdehyde zwitterion in the intracellular. R03314, no gene assigned. KEGG R03314.
- 2 H(+) + (S)-1-pyrroline-5-carboxylate + NADPH <-> L-proline + NADP(+) in the intracellular. L-Proline:NADP+ 5-oxidoreductase (EC 1.5.1.2), encoded by HIB_04260 or MetaCyc_GHI0_449_MONOMER. KEGG R01251.
- H(+) + H(+) + NADPH + 1-pyrroline-3-hydroxy-5-carboxylate <-> NADP(+) + trans-4-hydroxy-L-proline zwitterion in the intracellular. trans-4-Hydroxy-L-proline:NADP+ 5-oxidoreductase (EC 1.5.1.12, 1.5.1.2), encoded by HIB_04260. KEGG R03293.
- H(+) + H(+) + NADH(2-) + 1-pyrroline-3-hydroxy-5-carboxylate <-> NAD(+) + trans-4-hydroxy-L-proline zwitterion in the intracellular. trans-4-Hydroxy-L-proline:NAD+ 5-oxidoreductase (EC 1.5.1.12, 1.5.1.2), encoded by HIB_04260. KEGG R03291.
- H(+) + FADH2 + 1-pyrroline-3-hydroxy-5-carboxylate <-> trans-4-hydroxy-L-proline zwitterion + FAD in the intracellular. trans-4-Hydroxy-L-proline:(acceptor) oxidoreductase (EC 1.5.-.-, 1.5.1.12, 1.5.99.8), encoded by HIB_04260. KEGG R03295.
- H(+) + H(+) + NADH(2-) + (S)-1-pyrroline-5-carboxylate <-> L-proline + NAD(+) in the intracellular. L-Proline:NAD+ 5-oxidoreductase (EC 1.5.1.2, 1.5.99.8), encoded by HIB_04260. KEGG R01248.
- H2O + NAD(+) + L-glutamate <-> H(+) + NADH(2-) + NH4(+) + 2-oxoglutarate in the intracellular. L-glutamate:NAD+ oxidoreductase (deaminating) (EC 1.4.1.2, 1.4.1.3, 1.4.1.4), encoded by HIB_02410 or HIB_17970 or MetaCyc_GHI0_257_MONOMER. KEGG R00243.
- gamma-L-glutamylputrescinium(1+) + H2O + dioxygen <-> gamma-glutamyl-gamma-aminobutyraldehyde + NH4(+) + hydrogen peroxide in the intracellular. R07415 (EC 1.4.3.-), encoded by HIB_06250. KEGG R07415.
- H2O + L-glutamine zwitterion <-> NH4(+) + L-glutamate in the intracellular. L-Glutamine amidohydrolase (EC 1.4.1.13, 1.4.7.1, 3.5.1.2, 3.5.1.38, 4.3.3.6, 6.3.5.4, 6.3.5.5), encoded by HIB_09980. KEGG R00256.
- H(+) + AH2 + (S)-1-pyrroline-5-carboxylate <-> L-proline + an oxidized electron acceptor in the intracellular. L-proline:(acceptor) oxidoreductase (EC 1.5.99.8), encoded by HIB_04260. KEGG R01253.
- L-argininium(1+) + fumarate(2-) <-> (N(omega)-L-arginino)succinate(1-) in the intracellular. 2-(Nomega-L-arginino)succinate arginine-lyase (fumarate-forming) (EC 4.3.2.1), encoded by HIB_09440 or MetaCyc_GHI0_995_MONOMER. KEGG R01086.
- H(+) + diphosphate(3-) + AMP + (N(omega)-L-arginino)succinate(1-) <-> L-citrulline zwitterion + ATP + L-aspartate(1-) in the intracellular. L-Citrulline:L-aspartate ligase (AMP-forming) (EC 6.3.4.5), encoded by HIB_19010 or MetaCyc_GHI0_1960_MONOMER. KEGG R01954.
- H(+) + L-citrulline zwitterion + phosphate <-> L-ornithinium(1+) + carbamoyl phosphate(2-) in the intracellular. Carbamoyl-phosphate:L-ornithine carbamoyltransferase (EC 2.1.3.3), encoded by HIB_07230 or MetaCyc_GHI0_748_MONOMER. KEGG R01398.

Genes: HIB_06630, HIB_06640, HIB_06650, MetaCyc_GHI0_690_MONOMER, MetaCyc_GHI0_689_MONOMER, MetaCyc_GHI0_691_MONOMER, HIB_07220, MetaCyc_GHI0_747_MONOMER, HIB_19010, MetaCyc_GHI0_1960_MONOMER, HIB_09440, MetaCyc_GHI0_995_MONOMER, HIB_02410, HIB_17970, MetaCyc_GHI0_257_MONOMER, HIB_09980, MetaCyc_GHI0_1049_MONOMER, HIB_07230, MetaCyc_GHI0_748_MONOMER, HIB_04260, MetaCyc_GHI0_449_MONOMER, HIB_07170, MetaCyc_GHI0_743_MONOMER, HIB_10330, MetaCyc_GHI0_1084_MONOMER, HIB_13960, MetaCyc_GHI0_1448_MONOMER, HIB_06250